One subsystem of AGORA2 Lactobacillus crispatus MV 1A US, a genome-scale metabolic model of Lactobacillus crispatus MV 1A US, version 2.01: 11 reactions and 21 genes.
Reactions are grouped by the subsystem they have in other AGORA2 strains.

- 3-Mercaptolactate + NAD+ <=> H+ + 3-mercaptopyruvate + NADH in the cytoplasm. 3-Mercaptolactate:NAD+ Oxidoreductase (EC 1.1.1.27), encoded by HMPREF0507_RS04625 or WP_005721100.1 or E6A57_RS04900 or WP_005719855.1 or HMPREF0507_RS10905 or HMPREF0507_RS09275.
- L-Methionine Sulfoxide + Reduced thioredoxin <=> H2O + L-methionine + Oxidized thioredoxin in the cytoplasm. L-methionine-S-oxide reductase, reversible (EC 1.8.4.13, 1.8.4.14), encoded by HMPREF0507_RS06745.
- ATP + H2O + L-methionine => S-Adenosyl-L-methionine + phosphate + Diphosphate in the cytoplasm. Methionine Adenosyltransferase (EC 2.5.1.6), encoded by HMPREF0507_RS03905.
- 5 Methyltetrahydropteroyltri L glutamate + S-Adenosyl-L-homocysteine + H+ <=> S-Adenosyl-L-methionine + Tetrahydropteroyltri L glutamate in the cytoplasm. Methyltransferase (EC 2.1.1.-), encoded by WP_005718153.1.
- S-Adenosyl-L-methionine + L-homocysteine => S-Adenosyl-L-homocysteine + H+ + L-methionine in the cytoplasm. homocysteine S-methyltransferase (EC 2.1.1.10), encoded by 575596.3.1702.peg or 575596.3.1712.peg.
- S-Adenosyl-L-homocysteine + H2O <=> Adenosine + L-homocysteine in the cytoplasm. Adenosylhomocysteinase (EC 3.3.1.1), encoded by WP_005719664.1.
- L-homocysteine + S-Methyl-L-methionine => H+ + 2 L-methionine in the cytoplasm. Homocysteine Methyltransferase (EC 2.1.1.10), encoded by mmuM or HMPREF0507_RS07405 or HMPREF0507_RS07470.
- S-Adenosyl-L-homocysteine + H2O <=> Adenine + S-Ribosyl-L-homocysteine in the cytoplasm. S-adenosylhomocysteine nucleosidase reversible (EC 3.2.2.9), encoded by HMPREF0507_RS00245 and HMPREF0507_RS00245.
- S-Ribosyl-L-homocysteine => 4,5-dihydroxy-2,3-pentanedione + L-homocysteine in the cytoplasm. S-ribosylhomocysteine cleavage enzyme (EC 4.4.1.21), encoded by HMPREF0507_RS08225.
- Acetyl-CoA + L-serine => O-Acetyl-L-serine + CoA in the cytoplasm. Serine acetyltransferase (EC 2.3.1.30), encoded by 575596.3.2033_2.peg or 575596.3.332_3.peg.
- L-serine => Ammonium + Pyruvate in the cytoplasm. L-Serine Ammonia-Lyase Ec:4.3.1.17, encoded by HMPREF0507_RS05210 and HMPREF0507_RS05215.

Subsystem: Methionine and cysteine metabolism